filtered-Reactions.tbl (DriesClose/Validation-PaRMMoSaHN): poly(ribitol phosphate) wall teichoic acid biosynthesis II (S. aureus)
Organism: an organism or community that the file does not name
4 reactions and 2 genes.

- H2O + UDP-N-acetylglucosamine → UDP + N-Acetyl-D-mannosamine in the cytosol. UDP-N-acetyl-D-glucosamine 2-epimerase (EC 5.1.3.14), encoded by HFBJIN_02330.
- UDP-N-acetylglucosamine ⇌ UDP-N-acetyl-D-mannosamine in the cytosol. UDP-N-acetyl-D-glucosamine 2-epimerase (EC 5.1.3.14), encoded by HFBJIN_02330.
- H2O + UDP-N-acetyl-D-mannosamine → UDP + N-Acetyl-D-mannosamine in the cytosol. N-acetyl-D-mannosamine N-acetylmannosaminohydrolase (EC 5.1.3.14), encoded by HFBJIN_02330.
- UDP-N-acetylglucosamine + Undecaprenylphosphate ⇌ UMP + Undecaprenyl diphospho N-acetyl-glucosamine in the cytosol. UDP-N-acetyl-D-glucosamine:undecaprenyl-phosphate N-acetyl-D-glucosamine phosphotransferase (EC 2.7.8.33), encoded by HFBJIN_07560.

Genes: HFBJIN_02330, HFBJIN_07560